# Peptidoglycan biosynthesis - Haemophilus influenzae 86-028NP (nontypeable)
KEGG pathway hit00550
Organism: Haemophilus influenzae 86-028NP (nontypeable) (Prokaryotes > Bacteria > other Gammaproteobacteria > Haemophilus)
The steps and any description are KEGG's general ones. This genome's genes are matched to them by orthology.
Class: Metabolism > Glycan biosynthesis and metabolism

Reactions
  UDP-N-acetyl-alpha-D-glucosamine => UDP-N-acetyl-3-(1-carboxyvinyl)-D-glucosamine. Phosphoenolpyruvate + UDP-N-acetyl-alpha-D-glucosamine <=> UDP-N-acetyl-3-(1-carboxyvinyl)-D-glucosamine + Orthophosphate (R00660, EC 2.5.1.7). Catalysed by UDP-N-acetylglucosamine 1-carboxyvinyltransferase: murA (NTHI1244).
  UDP-N-acetyl-3-(1-carboxyvinyl)-D-glucosamine => UDP-N-acetylmuramate. UDP-N-acetylmuramate + NAD+ <=> UDP-N-acetyl-3-(1-carboxyvinyl)-D-glucosamine + NADH + H+ (R03191, EC 1.3.1.98). Catalysed by UDP-N-acetylmuramate dehydrogenase: murB (NTHI0375).
  UDP-N-acetylmuramate => UDP-N-acetylmuramoyl-L-alanine. ATP + UDP-N-acetylmuramate + L-Alanine <=> ADP + Orthophosphate + UDP-N-acetylmuramoyl-L-alanine (R03193, EC 6.3.2.8). Catalysed by UDP-N-acetylmuramate--alanine ligase: murC (NTHI1307).
  UDP-N-acetylmuramoyl-L-alanine => UDP-N-acetylmuramoyl-L-alanyl-D-glutamate. ATP + UDP-N-acetylmuramoyl-L-alanine + D-Glutamate <=> ADP + Orthophosphate + UDP-N-acetylmuramoyl-L-alanyl-D-glutamate (R02783, EC 6.3.2.9). Catalysed by UDP-N-acetylmuramoylalanine--D-glutamate ligase: murD (NTHI1303).
  UDP-N-acetylmuramoyl-L-alanyl-gamma-D-glutamyl-L-lysine + D-Alanyl-D-alanine => UDPMurNAc(oyl-L-Ala-D-gamma-Glu-L-Lys-D-Ala-D-Ala). ATP + UDP-N-acetylmuramoyl-L-alanyl-gamma-D-glutamyl-L-lysine + D-Alanyl-D-alanine <=> ADP + Orthophosphate + UDPMurNAc(oyl-L-Ala-D-gamma-Glu-L-Lys-D-Ala-D-Ala) (R04573, EC 6.3.2.10). Catalysed by UDP-N-acetylmuramoyl-tripeptide--D-alanyl-D-alanine ligase: murF (NTHI1301).
  UDPMurNAc(oyl-L-Ala-D-gamma-Glu-L-Lys-D-Ala-D-Ala) + di-trans,poly-cis-Undecaprenyl phosphate => MurAc(oyl-L-Ala-D-gamma-Glu-L-Lys-D-Ala-D-Ala)-diphospho-undecaprenol. UDPMurNAc(oyl-L-Ala-D-gamma-Glu-L-Lys-D-Ala-D-Ala) + di-trans,poly-cis-Undecaprenyl phosphate <=> UMP + MurAc(oyl-L-Ala-D-gamma-Glu-L-Lys-D-Ala-D-Ala)-diphospho-undecaprenol (R05629, EC 2.7.8.13). Catalysed by phospho-N-acetylmuramoyl-pentapeptide-transferase: mraY (NTHI1302).
  MurAc(oyl-L-Ala-D-gamma-Glu-L-Lys-D-Ala-D-Ala)-diphospho-undecaprenol => Undecaprenyl-diphospho-N-acetylmuramoyl-(N-acetylglucosamine)-L-alanyl-gamma-D-glutamyl-L-lysyl-D-alanyl-D-alanine. MurAc(oyl-L-Ala-D-gamma-Glu-L-Lys-D-Ala-D-Ala)-diphospho-undecaprenol + UDP-N-acetyl-alpha-D-glucosamine <=> Undecaprenyl-diphospho-N-acetylmuramoyl-(N-acetylglucosamine)-L-alanyl-gamma-D-glutamyl-L-lysyl-D-alanyl-D-alanine + UDP (R05662, EC 2.4.1.227). Catalysed by UDP-N-acetylglucosamine--N-acetylmuramyl-(pentapeptide) pyrophosphoryl-undecaprenol N-acetylglucosamine transferase: murG (NTHI1305).
  UDP-N-acetylmuramoyl-L-alanyl-D-glutamate => UDP-N-acetylmuramoyl-L-alanyl-gamma-D-glutamyl-meso-2,6-diaminopimelate. ATP + UDP-N-acetylmuramoyl-L-alanyl-D-glutamate + meso-2,6-Diaminoheptanedioate <=> ADP + Orthophosphate + UDP-N-acetylmuramoyl-L-alanyl-gamma-D-glutamyl-meso-2,6-diaminopimelate (R02788, EC 6.3.2.13). Catalysed by UDP-N-acetylmuramoyl-L-alanyl-D-glutamate--2,6-diaminopimelate ligase: murE (NTHI1300).
  UDP-N-acetylmuramoyl-L-alanyl-gamma-D-glutamyl-meso-2,6-diaminopimelate + D-Alanyl-D-alanine => UDP-N-acetylmuramoyl-L-alanyl-D-glutamyl-6-carboxy-L-lysyl-D-alanyl-D-alanine. ATP + UDP-N-acetylmuramoyl-L-alanyl-gamma-D-glutamyl-meso-2,6-diaminopimelate + D-Alanyl-D-alanine <=> ADP + Orthophosphate + UDP-N-acetylmuramoyl-L-alanyl-D-glutamyl-6-carboxy-L-lysyl-D-alanyl-D-alanine (R04617, EC 6.3.2.10). Catalysed by UDP-N-acetylmuramoyl-tripeptide--D-alanyl-D-alanine ligase: murF.
  UDP-N-acetylmuramoyl-L-alanyl-D-glutamyl-6-carboxy-L-lysyl-D-alanyl-D-alanine + di-trans,poly-cis-Undecaprenyl phosphate => Undecaprenyl-diphospho-N-acetylmuramoyl-L-alanyl-D-glutamyl-meso-2,6-diaminopimeloyl-D-alanyl-D-alanine. UDP-N-acetylmuramoyl-L-alanyl-D-glutamyl-6-carboxy-L-lysyl-D-alanyl-D-alanine + di-trans,poly-cis-Undecaprenyl phosphate <=> UMP + Undecaprenyl-diphospho-N-acetylmuramoyl-L-alanyl-D-glutamyl-meso-2,6-diaminopimeloyl-D-alanyl-D-alanine (R05630, EC 2.7.8.13). Catalysed by phospho-N-acetylmuramoyl-pentapeptide-transferase: mraY.
  Undecaprenyl-diphospho-N-acetylmuramoyl-L-alanyl-D-glutamyl-meso-2,6-diaminopimeloyl-D-alanyl-D-alanine => Undecaprenyl-diphospho-N-acetylmuramoyl-(N-acetylglucosamine)-L-alanyl-D-glutamyl-meso-2,6-diaminopimeloyl-D-alanyl-D-alanine. Undecaprenyl-diphospho-N-acetylmuramoyl-L-alanyl-D-glutamyl-meso-2,6-diaminopimeloyl-D-alanyl-D-alanine + UDP-N-acetyl-alpha-D-glucosamine <=> Undecaprenyl-diphospho-N-acetylmuramoyl-(N-acetylglucosamine)-L-alanyl-D-glutamyl-meso-2,6-diaminopimeloyl-D-alanyl-D-alanine + UDP (R05032, EC 2.4.1.227). Catalysed by UDP-N-acetylglucosamine--N-acetylmuramyl-(pentapeptide) pyrophosphoryl-undecaprenol N-acetylglucosamine transferase: murG.
  UDP-N-acetyl-3-(1-carboxyvinyl)-D-glucosamine => UDP-N-acetylmuramate. UDP-N-acetylmuramate + NADP+ <=> UDP-N-acetyl-3-(1-carboxyvinyl)-D-glucosamine + NADPH + H+ (R03192, EC 1.3.1.98). Catalysed by UDP-N-acetylmuramate dehydrogenase: murB.
  D-Alanine <=> D-Alanyl-D-alanine. ATP + 2 D-Alanine <=> ADP + Orthophosphate + D-Alanyl-D-alanine (R01150, EC 6.3.2.4). Catalysed by D-alanine-D-alanine ligase: ddlB (NTHI1308).
  trans,trans-Farnesyl diphosphate => di-trans,poly-cis-Undecaprenyl diphosphate. trans,trans-Farnesyl diphosphate + 8 Isopentenyl diphosphate <=> di-trans,poly-cis-Undecaprenyl diphosphate + 8 Diphosphate (R06447, EC 2.5.1.31). Catalysed by undecaprenyl diphosphate synthase: uppS (NTHI1088).

Other genes on the map
  mtgA (NTHI0997): monofunctional biosynthetic peptidoglycan transglycosylase [K03814; EC 2.4.99.28]
  mrcA (NTHI0567): penicillin-binding protein 1A [K05366; EC 2.4.99.28, 3.4.16.4]
  mrcB (NTHI2031): penicillin-binding protein 1B [K05365; EC 2.4.99.28, 3.4.16.4]
  ftsW (NTHI1304): Cell division protein FtsW [K03588; EC 2.4.99.28]
  mrdB (NTHI0038): Rod shape-determining protein RodA [K05837; EC 2.4.99.28]
  mrdA (NTHI0039): penicillin-binding protein 2 [K05515; EC 3.4.16.4]
  ftsI (NTHI1299): peptidoglycan synthetase FtsI [K03587; EC 3.4.16.4]
  dacA (NTHI0036): penicillin-binding protein 5 precursor [K07258; EC 3.4.16.4]
  dacB (NTHI1655): penicillin-binding protein 4 precursor [K07259; EC 3.4.16.4, 3.4.21.-]
